Cardiolipin Biosynthesis CL(i-13:0/i-13:0/i-16:0/i-21:0) (SMP0057401, PW058322)

Organism: Homo sapiens
Category: Disease

Description
Cardiolipin (CL) is an important component of the inner mitochondrial membrane where it constitutes about 20% of the total lipid composition. It is essential for the optimal function of numerous enzymes that are involved in mitochondrial energy metabolism. (Wikipedia) Cardiolipin biosynthesis occurs mainly in the mitochondria, but there also exists an alternative synthesis route for CDP-diacylglycerol that takes place in the endoplasmic reticulum. This second route may supplement this pathway. All membrane-localized enzymes are coloured dark green in the image. First, dihydroxyacetone phosphate (or glycerone phosphate) from glycolysis is used by the cytosolic enzyme glycerol-3-phosphate dehydrogenase [NAD(+)] to synthesize sn-glycerol 3-phosphate. Second, the mitochondrial outer membrane enzyme glycerol-3-phosphate acyltransferase esterifies an acyl-group to the sn-1 position of sn-glycerol 3-phosphate to form 1-acyl-sn-glycerol 3-phosphate (lysophosphatidic acid or LPA). Third, the enzyme 1-acyl-sn-glycerol-3-phosphate acyltransferase converts LPA into phosphatidic acid (PA or 1,2-diacyl-sn-glycerol 3-phosphate) by esterifying an acyl-group to the sn-2 position of the glycerol backbone. PA is then transferred to the inner mitochondrial membrane to continue cardiolipin synthesis. Fourth, magnesium-dependent phosphatidate cytidylyltransferase catalyzes the conversion of PA into CDP-diacylglycerol. Fifth, CDP-diacylglycerol--glycerol-3-phosphate 3-phosphatidyltransferase synthesizes phosphatidylglycerophosphate (PGP). Sixth, phosphatidylglycerophosphatase and protein-tyrosine phosphatase dephosphorylates PGP to form phosphatidylglycerol (PG). Last, cardiolipin synthase catalyzes the synthesis of cardiolipin by transferring a phosphatidyl group from a second CDP-diacylglycerol to PG. It requires a divalent metal cation cofactor. Newly synthesized cardiolipins undergo remodeling, a process carried out by the enzyme tafazzin. A mutated tafazzin gene disrupts this post-synthetic remodeling and causes Barth syndrome (BTHS), an X-linked human disease (PMID: 16973164). BTHS patients seem to lack acyl specificity and consequently, many potential cardiolipin species can exist (PMID: 16226238).

Reactions and transport
1. NADH + Dihydroxyacetone phosphate + Hydrogen Ion => NAD + Glycerol 3-phosphate; catalyst: Glycerol-3-phosphate dehydrogenase [NAD(+)], cytoplasmic (GPD1)
2. Isotridecanoyl-CoA + Glycerol 3-phosphate => Coenzyme A + LPA(i-13:0/0:0); catalyst: Glycerol-3-phosphate acyltransferase 1, mitochondrial (GPAM)
3. LPA(i-13:0/0:0) + Isotridecanoyl-CoA => Coenzyme A + PA(i-13:0/i-13:0); catalyst: 1-acyl-sn-glycerol-3-phosphate acyltransferase epsilon (AGPAT5)
4. Cytidine triphosphate + PA(i-13:0/i-13:0) => CDP-DG(i-13:0/i-13:0) + Pyrophosphate; catalyst: Phosphatidate cytidylyltransferase 2 (CDS2); EC 2.7.7.41
5. CDP-DG(i-13:0/i-13:0) + Glycerol 3-phosphate => Cytidine monophosphate + PGP(i-13:0/i-13:0); catalyst: CDP-diacylglycerol--glycerol-3-phosphate 3-phosphatidyltransferase, mitochondrial (PGS1); EC 2.7.8.5
6. Water + PGP(i-13:0/i-13:0) => Phosphate + PG(i-13:0/i-13:0); catalyst: Phosphatidylglycerophosphatase and protein-tyrosine phosphatase 1 (PTPMT1)
7. CDP-DG(i-16:0/i-21:0) + PG(i-13:0/i-13:0) => Cytidine monophosphate + CL(i-13:0/i-13:0/i-16:0/i-21:0); catalyst: Cardiolipin synthase (CRLS1)

Linked pathways
Glycolysis via Dihydroxyacetone phosphate

Proteins
Phosphatidate cytidylyltransferase 2 (CDS2, O95674); Cardiolipin synthase (CRLS1, Q9UJA2); CDP-diacylglycerol--glycerol-3-phosphate 3-phosphatidyltransferase, mitochondrial (PGS1, Q32NB8); Glycerol-3-phosphate acyltransferase 1, mitochondrial (GPAM, Q9HCL2); Glycerol-3-phosphate dehydrogenase [NAD(+)], cytoplasmic (GPD1, P21695); Phosphatidylglycerophosphatase and protein-tyrosine phosphatase 1 (PTPMT1, Q8WUK0); 1-acyl-sn-glycerol-3-phosphate acyltransferase epsilon (AGPAT5, Q9NUQ2)

Metabolites
CDP-DG(i-13:0/i-13:0); CDP-DG(i-16:0/i-21:0); CL(i-13:0/i-13:0/i-16:0/i-21:0); Coenzyme A; Cytidine monophosphate; Cytidine triphosphate; Dihydroxyacetone phosphate; Glycerol 3-phosphate; Hydrogen Ion; Isotridecanoyl-CoA; LPA(i-13:0/0:0); NAD; NADH; PA(i-13:0/i-13:0); PG(i-13:0/i-13:0); PGP(i-13:0/i-13:0); Phosphate; Pyrophosphate; Water

References
PMID 16678169, PMID 21173190, PMID 22409430, PMID 18238778, PMID 16460752, PMID 24549054, PMID 7772607, PMID 14702039, PMID 17974005